One subsystem of Tepidimicrobiaceae_MAG_11__testmultiplegenomes_RAST_fbamodel_SEED_model (TheMEMOLab/SalmonMicrobialGenomeAtlas_SMGA), a genome-scale metabolic model of an organism or community that the file does not name: 7 reactions and 5 genes.
The model file names no subsystems; reactions are grouped by the subsystem or pathway that their identifiers have in BiGG, VMH, KEGG or MetaCyc, so a group may be only a fragment of its pathway.

- ATP + Toxopyrimidine => ADP + H+ + 4-Amino-5-phosphomethyl-2-methylpyrimidine in the cytosol_0. ATP:4-amino-5-hydroxymethyl-2-methylpyrimidine 5-phosphotransferase (EC 2.7.1.49), encoded by Tepidimicrobiaceae_MAG_11__testmultiplegenomes.RAST.CDS.81.
- ATP + H+ + 4-Amino-5-phosphomethyl-2-methylpyrimidine => ADP + 4-Amino-2-methyl-5-diphosphomethylpyrimidine in the cytosol_0. ATP:4-amino-2-methyl-5-phosphomethylpyrimidine phosphotransferase (EC 2.7.4.7), encoded by Tepidimicrobiaceae_MAG_11__testmultiplegenomes.RAST.CDS.81.
- 4-Methyl-5--2-phosphoethyl-thiazole + 4-Amino-2-methyl-5-diphosphomethylpyrimidine => PPi + Thiamine phosphate in the cytosol_0. 2 methyl 4 amino 5 hydroxymethylpyrimidine diphosphate 4 methyl 5 2 phosphoethyl thiazole 2 methyl 4 aminopyridine 5 methenyltransferase (EC 2.5.1.3), encoded by Tepidimicrobiaceae_MAG_11__testmultiplegenomes.RAST.CDS.80.
- 2 H+ + 4-Amino-2-methyl-5-diphosphomethylpyrimidine + 2-(2-Carboxy-4-methylthiazol-5-yl)ethyl phosphate => CO2 + PPi + Thiamine phosphate in the cytosol_0. thiamine phosphate diphosphorylase (EC 2.5.1.3), encoded by Tepidimicrobiaceae_MAG_11__testmultiplegenomes.RAST.CDS.80.
- ATP + Thiamin => AMP + TPP + H+ in the cytosol_0. ATP thiamine diphosphotransferase (EC 2.7.6.2), encoded by Tepidimicrobiaceae_MAG_11__testmultiplegenomes.RAST.CDS.324.
- ATP + 4-Methyl-5--2-hydroxyethyl-thiazole => ADP + H+ + 4-Methyl-5--2-phosphoethyl-thiazole in the cytosol_0. ATP:4-methyl-5-(2-hydroxyethyl)-thiazole 2-phosphotransferase (EC 2.7.1.50), encoded by Tepidimicrobiaceae_MAG_11__testmultiplegenomes.RAST.CDS.1065 or Tepidimicrobiaceae_MAG_11__testmultiplegenomes.RAST.CDS.79.
- H+ + Glyceraldehyde3-phosphate + Pyruvate => 1-deoxy-D-xylulose5-phosphate + CO2 in the cytosol_0. 1-Deoxy-D-xylulose-5-phosphate pyruvate-lyase (carboxylating) (EC 2.2.1.7), encoded by unknown gene.

Subsystem: Thiamine metabolism